BiGGr 469008_91: genome-scale metabolic model of Escherichia coli BL21(DE3) (genome 469008.91)
A strain model in the BiGGr repository.

The model has 2733 reactions, 1935 metabolites and 1492 genes. Metabolites by compartment: cytosol 1126, periplasm 467, extracellular space 342.
The model file names no subsystems; reactions are grouped by the subsystem or pathway that their identifiers have in BiGG, VMH, KEGG or MetaCyc, so a group may be only a fragment of its pathway.

Subsystems (reactions, genes):
- Reactions with no subsystem: 580, 251
- Exchange and demand reactions: 337, 0
- Transport, Inner Membrane: 301, 270
- Transport, Outer Membrane Porin: 268, 9
- Alternate Carbon Metabolism: 208, 198
- Cofactor and Prosthetic Group Biosynthesis: 145, 132
- Transport: 132, 106
- Nucleotide Salvage Pathway: 128, 82
- Inorganic Ion Transport and Metabolism: 68, 67
- Cell Envelope Biosynthesis: 54, 40
- Oxidative Phosphorylation: 49, 94
- Glycerophospholipid metabolism: 39, 11
- Transport, Outer Membrane: 39, 21
- Arginine and proline metabolism: 38, 39
- Membrane Lipid Metabolism: 29, 10
- Purine and Pyrimidine Biosynthesis: 26, 21
- Tyrosine, Tryptophan, and Phenylalanine Metabolism: 24, 24
- Lipopolysaccharide Biosynthesis / Recycling: 22, 23
- Threonine and Lysine Metabolism: 19, 25
- Glycolysis / Gluconeogenesis: 18, 32
- Glycine and Serine Metabolism: 18, 20
- Valine, leucine, and isoleucine metabolism: 16, 16
- Nitrogen metabolism: 14, 12
- Methionine Metabolism: 14, 9
- Citric Acid Cycle: 12, 21
- Cysteine Metabolism: 12, 20
- Pentose phosphate pathway: 12, 14
- Nucleotide Metabolism: 9, 9
- Pyruvate metabolism: 9, 34
- Methylglyoxal Metabolism: 9, 10
- Alanine and Aspartate Metabolism: 8, 12
- Histidine metabolism: 8, 9
- Metabolite Repair: 8, 2
- Anaplerotic Reactions: 7, 10
- Folate Metabolism: 7, 8
- Cofactor and Prosthetic Group Metabolism: 5, 7
- Glyoxylate Metabolism: 5, 4
- Murein Recycling: 5, 5
- Glutamate metabolism: 4, 6
- Purine metabolism: 3, 2
- Amino Acid Metabolism: 2, 2
- Carbohydrates and related molecules: 2, 4
- Alternate Carbon: 2, 1
- Inorganic polyphosphates metabolism: 1, 3
- Vitamins & Cofactor Biosynthesis: 1, 1
- Nicotinate and nicotinamide metabolism: 1, 2
- Cell Wall/Membrane/Envelope Metabolism: 1, 1
- Folate biosynthesis: 1, 1
- Nucleotides and nucleic acids: 1, 0
- Carbohydrate Metabolism: 1, 1
- Pyrimidine metabolism: 1, 2
- Glycine, serine and threonine metabolism: 1, 1
- Alternate Carbon and Nitrogen source, Amines and Polyamines Metabolism: 1, 1
- Galactose metabolism: 1, 1
- Amino acids and related molecules: 1, 1
- ROS Detoxification: 1, 2
- Other Amino Acid Metabolism: 1, 1
- Biomass and maintenance functions: 1, 0
- Glutathione metabolism: 1, 1
- Vitamin B6 metabolism: 1, 1
- Benzoate degradation: 1, 1

Biomass reaction Biomass reaction: 0.000223 (6R)-10-formyltetrahydrofolate(2-) [cytosol] + 2.6e-05 di-mu-sulfido-diiron(2+) [cytosol] + 0.000223 3-(all-trans-octaprenyl)benzene-1,2-diol [cytosol] + 0.00026 tetra-mu3-sulfido-tetrairon(2+) [cytosol] + 0.513689 L-alanine [cytosol] + 0.000223 (S)-S-adenosyl-L-methionine [cytosol] + 0.295792 L-argininium(1+) [cytosol] + 0.241055 L-asparagine [cytosol] + 0.241055 L-aspartate(1-) [cytosol] + 75.5522 ATP(4-) [cytosol] + 2e-06 biotinate [cytosol] + 0.005205 calcium(2+) [cytosol] + 0.005205 chloride [cytosol] + 0.000576 coenzyme A(4-) [cytosol] + 2.5e-05 cobalt(2+) [cytosol] + 0.133508 CTP(4-) [cytosol] + 0.000709 copper(2+) [cytosol] + 0.09158 L-cysteine zwitterion [cytosol] + 0.026166 dATP(4-) [cytosol] + 0.027017 dCTP(4-) [cytosol] + 0.027017 dGTP(4-) [cytosol] + 0.026166 dTTP(4-) [cytosol] + 0.000223 Flavin adenine dinucleotide oxidized [cytosol] + 0.006715 iron(2+) [cytosol] + 0.007808 iron(3+) [cytosol] + 0.26316 L-glutamine [cytosol] + 0.26316 L-glutamate(1-) [cytosol] + 0.612638 glycine [cytosol] + 0.215096 GTP(4-) [cytosol] + 70.0288 water [cytosol] + 0.094738 L-histidine zwitterion [cytosol] + 0.290529 L-isoleucine zwitterion [cytosol] + 0.195193 potassium(1+) [cytosol] + 0.019456 (KDO)2-lipid IVA(6-) [extracellular space] + 0.450531 L-leucine zwitterion [cytosol] + 0.343161 L-lysinium(1+) [cytosol] + 0.153686 L-methionine [cytosol] + 0.008675 magnesium(2+) [cytosol] + 0.000223 (6R)-5,10-methylenetetrahydrofolate(2-) [cytosol] + 0.000691 manganese(2+) [cytosol] + 7e-06 molybdate [cytosol] + 0.013894 Two disacharide linked murein units, pentapeptide crosslinked tetrapeptide (A2pm->D-ala) (middle of chain) [periplasm] + 0.001831 NAD(1-) [cytosol] + 0.000447 NADP(3-) [cytosol] + 0.013013 ammonium [cytosol] + 0.000323 nickel(2+) [cytosol] + 0.063814 1,2-dihexadecanoyl-sn-glycero-3-phosphoethanolamine zwitterion [periplasm] + 0.075214 Phosphatidylethanolamine (dihexadec-9enoyl, n-C16:1) [periplasm] + 0.185265 L-phenylalanine zwitterion [cytosol] + 0.000223 ferroheme b(2-) [cytosol] + 0.221055 L-proline [cytosol] + 0.000223 pyridoxal 5'-phosphate(2-) [cytosol] + 0.000223 riboflavin [cytosol] + 0.215792 L-serine [cytosol] + 0.000223 siroheme(8-) [cytosol] + 0.004338 sulfate [cytosol] + 9.8e-05 succinyl-CoA(5-) [cytosol] + 0.000223 (6S)-5,6,7,8-tetrahydrofolate(2-) [cytosol] + 0.000223 thiamine(1+) diphosphate(3-) [cytosol] + 0.253687 L-threonine zwitterion [cytosol] + 0.056843 L-tryptophan zwitterion [cytosol] + 0.137896 L-tyrosine [cytosol] + 5.5e-05 ditrans,polycis-undecaprenyl diphosphate(3-) [cytosol] + 0.144104 UTP(4-) [cytosol] + 0.423162 L-valine zwitterion [cytosol] + 0.000341 zinc(2+) [cytosol] => 75.3772 ADP(3-) [cytosol] + 75.3772 hydron [cytosol] + 75.3732 hydrogenphosphate [cytosol] + 0.773903 diphosphate(3-) [cytosol]

Biomass reaction Biomass reaction: 0.000223 (6R)-10-formyltetrahydrofolate(2-) [cytosol] + 0.000223 2-demethylmenaquinol-8 [cytosol] + 2.5e-05 di-mu-sulfido-diiron(2+) [cytosol] + 0.000248 tetra-mu3-sulfido-tetrairon(2+) [cytosol] + 0.000223 5-Methyltetrahydrofolate [cytosol] + 0.000279 acetyl-CoA(4-) [cytosol] + 0.000223 cobamamide [cytosol] + 0.499149 L-alanine [cytosol] + 0.000223 (S)-S-adenosyl-L-methionine [cytosol] + 0.28742 L-argininium(1+) [cytosol] + 0.234232 L-asparagine [cytosol] + 0.234232 L-aspartate(1-) [cytosol] + 75.5522 ATP(4-) [cytosol] + 2e-06 biotinate [cytosol] + 0.004952 calcium(2+) [cytosol] + 0.000223 chorismate(2-) [cytosol] + 0.004952 chloride [cytosol] + 0.002944 Cardiolipin (tetrahexadecanoyl, n-C16:0) [periplasm] + 0.00229 Cardiolipin (tetrahexadec-9-enoyl, n-C16:1) [periplasm] + 0.00118 Cardiolipin (tetraoctadec-11-enoyl, n-C18:1) [periplasm] + 0.000168 coenzyme A(4-) [cytosol] + 2.4e-05 cobalt(2+) [cytosol] + 0.008151 Core oligosaccharide lipid A [extracellular space] + 0.129799 CTP(4-) [cytosol] + 0.000674 copper(2+) [cytosol] + 0.088988 L-cysteine zwitterion [cytosol] + 0.024805 dATP(4-) [cytosol] + 0.025612 dCTP(4-) [cytosol] + 0.025612 dGTP(4-) [cytosol] + 0.024805 dTTP(4-) [cytosol] + 0.000223 enterobactin [cytosol] + 0.000223 Flavin adenine dinucleotide oxidized [cytosol] + 0.006388 iron(2+) [cytosol] + 0.007428 iron(3+) [cytosol] + 0.255712 L-glutamine [cytosol] + 0.255712 L-glutamate(1-) [cytosol] + 0.595297 glycine [cytosol] + 0.154187 Glycogen [cytosol] + 0.000223 glutathionate(1-) [cytosol] + 0.209121 GTP(4-) [cytosol] + 70.0288 water [cytosol] + 0.000223 ferroheme o(2-) [cytosol] + 0.092056 L-histidine zwitterion [cytosol] + 0.282306 L-isoleucine zwitterion [cytosol] + 0.18569 potassium(1+) [cytosol] + 0.437778 L-leucine zwitterion [cytosol] + 3e-06 Lipoate (protein bound) [cytosol] + 0.333448 L-lysinium(1+) [cytosol] + 3.1e-05 malonyl-CoA(5-) [cytosol] + 0.149336 L-methionine [cytosol] + 0.008253 magnesium(2+) [cytosol] + 0.000223 (6R)-5,10-methylenetetrahydrofolate(2-) [cytosol] + 0.000658 manganese(2+) [cytosol] + 7e-06 molybdate [cytosol] + 7e-06 Molybdopterin cytosine dinucleotide [cytosol] + 7e-06 Molybdopterin guanine dinucleotide [cytosol] + 0.000223 menaquinol-8 [cytosol] + 0.001345 Two linked disacharide tripeptide murein units (uncrosslinked, middle of chain) [periplasm] + 0.000605 Two disacharide linked murein units, tripeptide crosslinked tetrapeptide (A2pm->D-ala) (middle of chain) [periplasm] + 0.005381 Two linked disacharide tetrapeptide murein units (uncrosslinked, middle of chain) [periplasm] + 0.005448 Two disacharide linked murein units, tetrapeptide corsslinked tetrapeptide (A2pm->D-ala) (middle of chain) [periplasm] + 0.000673 Three disacharide linked murein units (tetrapeptide crosslinked tetrapeptide (A2pm->D-ala) & tetrapeptide corsslinked tetrapeptide (A2pm->D-ala)) (middle of chain) [periplasm] + 0.001787 NAD(1-) [cytosol] + 4.5e-05 NADH(2-) [cytosol] + 0.000112 NADP(3-) [cytosol] + 0.000335 NADPH(4-) [cytosol] + 0.012379 ammonium [cytosol] + 0.000307 nickel(2+) [cytosol] + 0.044164 1,2-dihexadecanoyl-sn-glycero-3-phosphoethanolamine zwitterion [periplasm] + 0.03435 Phosphatidylethanolamine (dihexadec-9enoyl, n-C16:1) [periplasm] + 0.017704 Phosphatidylethanolamine (dioctadec-11-enoyl, n-C18:1) [periplasm] + 0.010599 Phosphatidylglycerol (dihexadecanoyl, n-C16:0) [periplasm] + 0.008244 Phosphatidylglycerol (dihexadec-9-enoyl, n-C16:1) [periplasm] + 0.004249 Phosphatidylglycerol (dioctadec-11-enoyl, n-C18:1) [periplasm] + 0.180021 L-phenylalanine zwitterion [cytosol] + 0.000223 ferroheme b(2-) [cytosol] + 0.214798 L-proline [cytosol] + 0.03327 1,4-butanediammonium [cytosol] + 0.000223 pyridoxal 5'-phosphate(2-) [cytosol] + 0.000223 ubiquinol-8 [cytosol] + 0.000223 riboflavin [cytosol] + 0.209684 L-serine [cytosol] + 0.000223 siroheme(8-) [cytosol] + 0.004126 sulfate [cytosol] + 0.006744 spermidine(3+) [cytosol] + 9.8e-05 succinyl-CoA(5-) [cytosol] + 0.000223 (6S)-5,6,7,8-tetrahydrofolate(2-) [cytosol] + 0.000223 thiamine(1+) diphosphate(3-) [cytosol] + 0.246506 L-threonine zwitterion [cytosol] + 0.055234 L-tryptophan zwitterion [cytosol] + 0.133993 L-tyrosine [cytosol] + 5.5e-05 ditrans,polycis-undecaprenyl diphosphate(3-) [cytosol] + 0.140101 UTP(4-) [cytosol] + 0.411184 L-valine zwitterion [cytosol] + 0.000324 zinc(2+) [cytosol] => 75.3772 ADP(3-) [cytosol] + 75.3772 hydron [cytosol] + 75.3732 hydrogenphosphate [cytosol] + 0.749831 diphosphate(3-) [cytosol]